One subsystem of AGORA 1.03 Yokenella regensburgei ATCC 43003, a genome-scale metabolic model of Yokenella regensburgei ATCC 43003: 3 reactions and 6 genes.

1. Cytochrome Cbb3 oxidase (Ubiquinol)
   4 H+ [cytosol] + 0.5 O2 [cytosol] + Ubiquinol-8 [cytosol] → H2O [cytosol] + 4 H+ [extracellular space] + Ubiquinone-8 [cytosol]
   Genes: 1002368.3.peg.2114 and 1002368.3.peg.2115 and 1002368.3.peg.2116 and 1002368.3.peg.2117

2. Cytochrome oxidase, proton pump (Menaquinol)
   4 H+ [cytosol] + Menaquinol 8 [cytosol] + 0.5 O2 [cytosol] → H2O [cytosol] + 4 H+ [extracellular space] + Menaquinone 8 [cytosol]
   Genes: 1002368.3.peg.2114 and 1002368.3.peg.2115 and 1002368.3.peg.2116 and 1002368.3.peg.2117

3. Inorganic Diphosphatase, EC 3.6.1.1
   H2O + Diphosphate → H+ + 2 phosphate  (cytosol)
   Genes: g.23117.CDS.3790 or g.23117.CDS.24

Subsystem: Oxidative phosphorylation